796942.0 (lanl/friendlyNets): Fructose and mannose metabolism
Organism: Stomatobaculum longum
4 reactions and 4 genes.
The model file names no subsystems; reactions are grouped by the subsystem or pathway that their identifiers have in BiGG, VMH, KEGG or MetaCyc, so a group may be only a fragment of its pathway.

1. D-Fructose 1-phosphate D-glyceraldehyde-3-phosphate-lyase (rxn01870_c0), EC 4.1.2.13
   D-fructose-1-phosphate <-> D-Glyceraldehyde + Glycerone-phosphate  (cytosol)
   Genes: EHO17399.1

2. D-Mannose 6-phosphate 1,6-phosphomutase (rxn01329_c0), EC 5.4.2.8
   D-mannose-6-phosphate <-> D-Mannose1-phosphate  (cytosol)
   Genes: EHO17425.1 or EHO18680.1

3. GDP:D-mannose-1-phosphate guanylyltransferase (rxn00640_c0), EC 2.7.7.22
   D-Mannose1-phosphate + GDP -> GDP-mannose + Phosphate  (cytosol)
   Genes: EHO18236.1

4. D-Mannitol-1-phosphate:NAD+ 5-oxidoreductase (rxn15354_c0), EC 1.1.1.140
   NAD + D-mannitol-1-phosphate -> NADH + H+ + 6-O-phosphonato-beta-D-fructofuranose  (cytosol)

Genes: EHO17399.1, EHO18236.1, EHO17425.1, EHO18680.1